One subsystem of 2702.511 (emmamglass/bacterialvaginosis_interactions), a genome-scale metabolic model of Gardnerella vaginalis: 7 reactions and 11 genes.
The model file names no subsystems; reactions are grouped by the subsystem or pathway that their identifiers have in BiGG, VMH, KEGG or MetaCyc, so a group may be only a fragment of its pathway.
Identifiers like gvg:HMPREF0421_20758 are KEGG genes, often of other species, which seem to stand in for this genome's matching genes.

1. GLUN, EC 3.5.1.2, 3.5.1.38, 6.3.5.4
   H2O + L-Glutamine => NH3 + L-Glutamate  (cytosol)
   Genes: gvg:HMPREF0421_20758 or gvh:HMPREF9231_0807 or haxi:HAALTHF_04080n

2. 2-oxoglutarate-glutamate aminotransferase, EC 2.6.1.1
   L-Aspartate + 2-Oxoglutarate <=> Oxaloacetate + L-Glutamate  (cytosol)
   Genes: gvg:HMPREF0421_20325

3. GOGAT, EC 1.4.1.13
   NADP + 2 L-Glutamate <=> NADPH + 2-Oxoglutarate + L-Glutamine + H+  (cytosol)
   Genes: dtu:Dtur_1068 or dps:DP0632

4. Glutamate Dehydrogenase 2, EC 1.4.1.3, 1.4.1.4
   H2O + NADP + L-Glutamate <=> NADPH + NH3 + 2-Oxoglutarate + H+  (cytosol)
   Genes: dtu:Dtur_1068 or dps:DP0632

5. ALT, EC 2.6.1.2
   2-Oxoglutarate + L-Alanine <=> Pyruvate + L-Glutamate  (cytosol)
   Genes: gvh:HMPREF9231_0108 or gvg:HMPREF0421_20798

6. Glutamate-Ammonia Ligase, EC 6.3.1.2
   ATP + NH3 + L-Glutamate => ADP + Phosphate + L-Glutamine + H+  (cytosol)
   Genes: gvg:HMPREF0421_20432 or gva:HMPREF0424_1112

7. Glucosamine--Fructose-6-Phosphate Aminotransferase (Isomerizing), EC 2.6.1.16
   L-Glutamine + D-fructose-6-phosphate <=> D-Glucosamine phosphate + L-Glutamate  (cytosol)
   Genes: gvh:HMPREF9231_0647

Genes: gvg:HMPREF0421_20758, gvh:HMPREF9231_0807, haxi:HAALTHF_04080n, gvg:HMPREF0421_20325, dtu:Dtur_1068, dps:DP0632, gvg:HMPREF0421_20432, gva:HMPREF0424_1112, gvh:HMPREF9231_0647, gvh:HMPREF9231_0108, gvg:HMPREF0421_20798

Subsystem: Alanine, aspartate and glutamate metabolism